Cardiolipin Biosynthesis CL(22:6(4Z,7Z,10Z,13Z,16Z,19Z)/18:1(9Z)/18:1(9Z)/20:2(11Z,14Z)) (SMP0701408)

Organism: Rattus norvegicus
Category: Metabolite Pathway / Metabolic

Description:
Cardiolipin (CL) is an important component of the inner mitochondrial membrane where it constitutes about 20% of the total lipid composition. It is essential for the optimal function of numerous enzymes that are involved in mitochondrial energy metabolism (Wikipedia). Cardiolipin biosynthesis occurs mainly in the mitochondria, but there also exists an alternative synthesis route for CDP-diacylglycerol that takes place in the endoplasmic reticulum. This second route may supplement this pathway. All membrane-localized enzymes are coloured dark green in the image. First, dihydroxyacetone phosphate (or glycerone phosphate) from glycolysis is used by the cytosolic enzyme glycerol-3-phosphate dehydrogenase [NAD(+)] to synthesize sn-glycerol 3-phosphate. Second, the mitochondrial outer membrane enzyme glycerol-3-phosphate acyltransferase esterifies an acyl-group to the sn-1 position of sn-glycerol 3-phosphate to form 1-acyl-sn-glycerol 3-phosphate (lysophosphatidic acid or LPA). Third, the enzyme 1-acyl-sn-glycerol-3-phosphate acyltransferase converts LPA into phosphatidic acid (PA or 1,2-diacyl-sn-glycerol 3-phosphate) by esterifying an acyl-group to the sn-2 position of the glycerol backbone. PA is then transferred to the inner mitochondrial membrane to continue cardiolipin synthesis. Fourth, magnesium-dependent phosphatidate cytidylyltransferase catalyzes the conversion of PA into CDP-diacylglycerol. Fifth, CDP-diacylglycerol--glycerol-3-phosphate 3-phosphatidyltransferase synthesizes phosphatidylglycerophosphate (PGP). Sixth, phosphatidylglycerophosphatase and protein-tyrosine phosphatase dephosphorylates PGP to form phosphatidylglycerol (PG). Last, cardiolipin synthase catalyzes the synthesis of cardiolipin by transferring a phosphatidyl group from a second CDP-diacylglycerol to PG. It requires a divalent metal cation cofactor.

References:
PMID 15057822, PMID 22673903, PMID 15489334, PMID 15632090